Cofactor and Prosthetic Group Biosynthesis in Streptomyces collinus Tu 365
Subsystem of KBase model GCF_000444875.1, a genome-scale metabolic model of Streptomyces collinus Tu 365. It holds 5 reactions and 15 genes.
The model file names no subsystems; reactions are grouped by the subsystem or pathway that their identifiers have in BiGG, VMH, KEGG or MetaCyc, so a group may be only a fragment of its pathway.

reaction | equation | compartment | EC | gene rule | PMID
Biotin synthase | S-Adenosyl-L-methionine + S + Dethiobiotin => L-Methionine + H+ + BIOT + 5'-Deoxyadenosine | cytosol | 2.8.1.6 | B446_RS06430 | -
2C-methyl-D-erythritol 2,4 cyclodiphosphate dehydratase | NADH + H+ + 2-C-methyl-D-erythritol2-4-cyclodiphosphate => H2O + NAD + 1-Hydroxy-2-methyl-2-butenyl 4-diphosphate | cytosol | - | B446_RS26765 and B446_RS30955 | -
thiazole phosphate synthesis | ATP + L-Tyrosine + L-Cysteine + 1-deoxy-D-xylulose5-phosphate => H2O + CO2 + PPi + AMP + L-Alanine + 2 H+ + 4-Methyl-5--2-phosphoethyl-thiazole + 4-Hydroxy-benzylalcohol | cytosol | - | B446_RS24475 and B446_RS09685 and B446_RS11240 and B446_RS33410 and B446_RS01950 and B446_RS11025 and B446_RS28230 and B446_RS11020 and B446_RS11185 and B446_RS25830 and B446_RS28225 | -
Cobalt-precorrin-2 C(20)-methyltransferase | S-Adenosyl-L-methionine + 2 H+ + Cobalt-precorrin 2 <=> S-Adenosyl-homocysteine + Cobalt-precorrin 3 | cytosol | 2.1.1.151 | B446_RS09595 | -
S-adenosylmethione:2-demethylmenaquinone methyltransferase | S-Adenosyl-L-methionine + 2-Demethylmenaquinone 8 => S-Adenosyl-homocysteine + H+ + Menaquinone 8 | cytosol | - | - | -